One subsystem of 115544.0 (lanl/friendlyNets), a genome-scale metabolic model of Parasporobacterium paucivorans: 4 reactions and 4 genes.
The model file names no subsystems; reactions are grouped by the subsystem or pathway that their identifiers have in BiGG, VMH, KEGG or MetaCyc, so a group may be only a fragment of its pathway.

reaction | equation | compartment | EC | gene rule | PMID
S-(hydroxymethyl)glutathione synthase | GSH + Formaldehyde <=> S-(Hydroxymethyl)glutathione | cytosol | 4.4.1.22 | - | -
ATP:D-fructose-6-phosphate 1-phosphotransferase | D-fructose-6-phosphate + ATP => D-fructose-1,6-bisphosphate + ADP + H+ | cytosol | 2.7.1.11 | SHJ49083.1 or SHJ46796.1 | -
D-Fructose-1,6-bisphosphate 1-phosphohydrolase | H2O + D-fructose-1,6-bisphosphate => Phosphate + D-fructose-6-phosphate | cytosol | 3.1.3.11 | SHI58266.1 | -
D-fructose-1,6-bisphosphate D-glyceraldehyde-3-phosphate-lyase (glycerone-phosphate-forming) | D-fructose-1,6-bisphosphate <=> Glycerone-phosphate + Glyceraldehyde3-phosphate | cytosol | 4.1.2.13 | SHJ14867.1 | -

Genes: SHJ49083.1, SHJ46796.1, SHI58266.1, SHJ14867.1

Subsystem: Methane metabolism